AGORA 1.03 Sphingomonas paucimobilis HER1398: Butanoate metabolism
Organism: Sphingomonas paucimobilis HER1398
9 reactions and 12 genes.

1. acyl-CoA dehydrogenase (hexanoyl-CoA), EC 1.3.1.44
   H+ + trans-Hex-2-enoyl-CoA + NADH <=> Hexanoyl-CoA (n-C6:0CoA) + NAD+  (cytosol)
   Genes: g.210585.CDS.2860 or g.210585.CDS.447

2. R R butanediol dehydrogenase, EC 1.1.1.4
   R R 2 3 Butanediol + NAD+ <=> (R)-Acetoin + H+ + NADH  (cytosol)
   Genes: g.210585.CDS.2790

3. glutaryl-CoA dehydrogenase
   FAD + glutaryl-CoA(5-) + H+ => crotonoyl-CoA(4-) + CO2 + FADH2  (cytosol)
   Genes: g.210585.CDS.1733 or g.210585.CDS.3201

4. acyl-CoA dehydrogenase (butanoyl-CoA), EC 1.3.1.44, 1.3.1.9, 1.3.99.2
   crotonoyl-CoA(4-) + H+ + NADH <=> Butanoyl-CoA + NAD+  (cytosol)
   Genes: (g.210585.CDS.447 or g.210585.CDS.2860) or (g.210585.CDS.2453 or g.210585.CDS.1607 or g.210585.CDS.1858)

5. Hydroxymethylglutaryl-CoA lyase, EC 4.1.3.4
   Hydroxymethylglutaryl-CoA => acetoacetate + Acetyl-CoA  (cytosol)
   Genes: g.210585.CDS.1602

6. acetoacetyl-CoA reductase reversible
   Acetoacetyl-CoA + H+ + NADPH => (S)-3-hydroxybutanoyl-CoA(4-) + NADP+  (cytosol)
   Genes: g.210585.CDS.3004 or g.210585.CDS.3004

7. (S)-3-Hydroxybutanoyl-coa[c] 3-epimerase
   (S)-3-hydroxybutanoyl-CoA(4-) <=> (R)-3-hydroxybutanoyl-CoA(4-)  (cytosol)
   Genes: g.210585.CDS.2510 or g.210585.CDS.2510

8. (S,S)-Butane-2,3-diol:NAD+ oxidoreductase
   (S,S)-2,3-Butanediol + NAD+ <=> (S)-Acetoin + H+ + NADH  (cytosol)
   Genes: g.210585.CDS.2790

9. succinate-semialdehyde dehydrogenase (NADP), reversible
   H2O + NADP+ + Succinic semialdehyde <=> 2 H+ + NADPH + Succinate  (cytosol)
   Genes: g.210585.CDS.2711

Genes: g.210585.CDS.2510, g.210585.CDS.447, g.210585.CDS.2860, g.210585.CDS.2453, g.210585.CDS.1607, g.210585.CDS.1858, g.210585.CDS.2790, g.210585.CDS.1733, g.210585.CDS.3201, g.210585.CDS.1602, g.210585.CDS.3004, g.210585.CDS.2711